Pantothenate and CoA metabolism in Homo sapiens
Subsystem of blankName (QuantitativeBiology/ai-hackathon-humangem), a genome-scale metabolic model of Homo sapiens. It holds 25 reactions and 13 genes.

1. ATP:pantothenate 4'-phosphotransferase (MAR04715), EC 2.7.1.33, 2.7.1.34
   ATP + pantetheine -> ADP + H+ + phosphopantetheine  (mitochondria)
   Genes: PANK3 or PANK2 or PANK1
   Evidence: PMID 13163064, 15105273, 15659606
   Rhea 22472; KEGG R02971; MetaNetX MNXR95885

2. [Acyl-carrier-protein] 4'-pantetheine-phosphohydrolase (MAR04499), EC 3.1.4.14
   H+ + mitoApo-[ACP] + phosphopantetheine -> H2O + mitoACP  (mitochondria)
   Evidence: PMID 5553404, 5671058
   Rhea 20537; KEGG R01623; MetaNetX MNXR107094

3. ATP:pantetheine-4'-phosphate adenylyltransferase (MAR04734), EC 2.7.7.3
   ATP + H+ + phosphopantetheine -> dephospho-CoA + PPi  (mitochondria)
   Genes: COASY
   Evidence: PMID 11923312, 11994049, 13163064, 15893380
   Rhea 19801; KEGG R03035; MetaNetX MNXR95892

4. ATP:dephospho-CoA 3'-phosphotransferase (MAR04058), EC 2.7.1.24
   ATP + dephospho-CoA -> ADP + CoA + H+  (mitochondria)
   Genes: COASY
   Evidence: PMID 11923312, 11994049, 13163064, 15893380
   Rhea 18245; KEGG R00130; MetaNetX MNXR97762

5. ATP:pantothenate 4'-phosphotransferase (MAR04731), EC 2.7.1.33
   (R)-4-phosphopantothenoyl-cysteine + ADP + H+ <-> ATP + N-pantothenoylcysteine  (mitochondria)
   Genes: PANK3 or PANK2 or PANK1
   Evidence: PMID 10625688, 13630913, 15105273, 15659606, 16040613
   KEGG R04391; MetaNetX MNXR95866

6. N-[(R)-4'-Phosphopantothenoyl]-L-cysteine carboxy-lyase (MAR04733), EC 4.1.1.36
   (R)-4-phosphopantothenoyl-cysteine + H+ -> CO2 + phosphopantetheine  (mitochondria)
   Genes: PPCDC
   Evidence: PMID 11923312, 13630913, 15893380, 4459135, 6061681
   Rhea 16794, 16793; KEGG R03269; MetaNetX MNXR103098

7. MAR07731, EC 3.1.3.2
   CoA + H2O -> dephospho-CoA + Pi  (lysosome)
   Genes: ACP2
   MetaNetX MNXR101016

8. Pantothenate Kinase, Mitochondrial (MAR01634), EC 2.7.1.33
   ATP + pantothenate -> ADP + H+ + D-4-phosphopantothenate  (mitochondria)
   Genes: PANK2
   Evidence: PMID 11479594, 11923312, 12554685
   Rhea 16374, 16373; MetaNetX MNXR103050

9. Lysosomal Acid Phosphorylase (CoA) (MAR08978)
   H2O + CoA -> Pi + dephospho-CoA  (extracellular)
   MetaNetX MNXR101016

10. Pyrophasphatase (Dephospho Coenzyme A, Extracellular) (MAR08204)
   H2O + dephospho-CoA -> AMP + 2 H+ + phosphopantetheine  (extracellular)
   MetaNetX MNXR97763

11. Phosphatase, Extracellular (MAR08984)
   H2O + phosphopantetheine -> Pi + pantetheine  (extracellular)
   MetaNetX MNXR102343

12. ATP:dephospho-CoA 3'-phosphotransferase (MAR03871), EC 2.7.1.24
   ATP + dephospho-CoA -> ADP + CoA + H+  (cytosol)
   Genes: COASY
   Evidence: PMID 11923312, 11994049, 13163064, 15893380
   Rhea 18245; KEGG R00130; MetaNetX MNXR97762

13. [Acyl-carrier-protein] 4'-pantetheine-phosphohydrolase (MAR04498), EC 3.1.4.14
   [ACP] + H2O -> apo-[ACP] + H+ + phosphopantetheine  (cytosol)
   Evidence: PMID 220505, 5671058
   Rhea 20537; KEGG R01623; MetaNetX MNXR107094, MNXR95411

14. CoA:apo-[acyl-carrier-protein] pantetheinephosphotransferase (MAR04500), EC 2.7.8.-
   apo-[ACP] + CoA -> [ACP] + H+ + PAP  (cytosol)
   Genes: AASDHPPT
   Evidence: PMID 12815048, 4561013
   Rhea 12068; KEGG R01625; MetaNetX MNXR107095, MNXR95403

15. N-[(R)-4'-Phosphopantothenoyl]-L-cysteine carboxy-lyase (MAR04725), EC 4.1.1.36
   (R)-4-phosphopantothenoyl-cysteine + H+ <-> CO2 + phosphopantetheine  (cytosol)
   Genes: PPCDC
   Evidence: PMID 11923312, 13630913, 15893380, 4459135, 6061681
   Rhea 16794, 16793; KEGG R03269; MetaNetX MNXR103098

16. ATP:pantetheine-4'-phosphate adenylyltransferase (MAR04727), EC 2.7.7.3
   ATP + H+ + phosphopantetheine -> dephospho-CoA + PPi  (cytosol)
   Genes: COASY
   Evidence: PMID 11923312, 11994049, 13163064, 15893380
   Rhea 19801; KEGG R03035; MetaNetX MNXR95892

17. Dephospho-CoA nucleotidohydrolase (MAR04732), EC 3.6.1.9
   dephospho-CoA + H2O -> AMP + 2 H+ + phosphopantetheine  (cytosol)
   Genes: ENPP3 or ENPP1
   Evidence: PMID 11579996, 11946484
   KEGG R03036; MetaNetX MNXR97763

18. pantetheine-4'-phosphate phosphohydrolase (MAR08792)
   H2O + phosphopantetheine -> pantetheine + Pi  (cytosol)
   Genes: PANK4
   Rhea 68328; KEGG R10748; MetaNetX MNXR102343

19. ATP:pantothenate 4'-phosphotransferase (MAR04714), EC 2.7.1.33, 2.7.1.34
   ATP + pantetheine -> ADP + H+ + phosphopantetheine  (cytosol)
   Genes: PANK3 or PANK2 or PANK1
   Evidence: PMID 13163064, 15105273, 15659606
   Rhea 22472; KEGG R02971; MetaNetX MNXR95885

20. (R)-pantetheine amidohydrolase (MAR04717), EC 3.5.1.92
   H2O + pantetheine <-> cysteamine + pantothenate  (cytosol)
   Genes: VNN1 or VNN2
   Evidence: PMID 13163064
   Rhea 13445; KEGG R02973; MetaNetX MNXR103049

21. ATP:pantothenate 4'-phosphotransferase (MAR04718), EC 2.7.1.33
   ATP + pantothenate -> ADP + D-4-phosphopantothenate + H+  (cytosol)
   Genes: PANK3 or PANK2 or PANK1
   Evidence: PMID 10625688, 11923312, 13630913, 15105273, 15659606, 15893380, 16040613, 17242360, 2995137, 2999132, 4337331, 7084227
   Rhea 16373; KEGG R03018; MetaNetX MNXR103050

22. (R)-4'-phosphopantothenate:L-cysteine ligase (MAR04723), EC 6.3.2.5
   CTP + cysteine + D-4-phosphopantothenate -> (R)-4-phosphopantothenoyl-cysteine + CMP + H+ + PPi  (cytosol)
   Genes: PPCS
   Evidence: PMID 11923312, 12906824, 15893380
   Rhea 19397; KEGG R04231; MetaNetX MNXR103119

23. ATP:pantothenate 4'-phosphotransferase (MAR04730), EC 2.7.1.33
   (R)-4-phosphopantothenoyl-cysteine + ADP + H+ <-> ATP + N-pantothenoylcysteine  (cytosol)
   Genes: PANK3 or PANK2 or PANK1
   Evidence: PMID 10625688, 13630913, 15105273, 15659606, 16040613
   KEGG R04391; MetaNetX MNXR95866

24. N-((R)-Pantothenoyl)-L-cysteine carboxy-lyase (MAR04716), EC 4.1.1.30
   H+ + N-pantothenoylcysteine -> CO2 + pantetheine  (cytosol)
   Evidence: PMID 13163064
   Rhea 15077; KEGG R02972; MetaNetX MNXR103047

25. Phosphopantothenate-Cysteine Ligase (MAR11416), EC 3.1.3.4
   ATP + cysteine + D-4-phosphopantothenate -> (R)-4-phosphopantothenoyl-cysteine + AMP + H+ + PPi  (cytosol)
   Genes: PPCS
   MetaNetX MNXR103120

Genes: COASY, AASDHPPT, PANK3, PANK2, PANK1, VNN1, VNN2, PPCS, PPCDC, ENPP3, ENPP1, ACP2, PANK4